Cofactor and Prosthetic Group Biosynthesis in Clostridium botulinum A str. ATCC 3502
Subsystem of KBase model GCF_000063585.1, a genome-scale metabolic model of Clostridium botulinum A str. ATCC 3502. It holds 6 reactions and 7 genes.
The model file names no subsystems; reactions are grouped by the subsystem or pathway that their identifiers have in BiGG, VMH, KEGG or MetaCyc, so a group may be only a fragment of its pathway.

reaction | equation | compartment | EC | gene rule | PMID
rxn08180_c0: Biotin synthase | S-Adenosyl-L-methionine + S + Dethiobiotin -> L-Methionine + H+ + BIOT + 5'-Deoxyadenosine | cytosol | 2.8.1.6 | bioB [CBO2259] | -
rxn05293_c0: 2C-methyl-D-erythritol 2,4 cyclodiphosphate dehydratase | NADH + H+ + 2-C-methyl-D-erythritol2-4-cyclodiphosphate -> H2O + NAD + 1-Hydroxy-2-methyl-2-butenyl 4-diphosphate | cytosol | - | ispG [CBO2424] | -
rxn09310_c0: thiazole phosphate synthesis | ATP + L-Tyrosine + L-Cysteine + 1-deoxy-D-xylulose5-phosphate -> H2O + CO2 + PPi + AMP + L-Alanine + 2 H+ + 4-Methyl-5--2-phosphoethyl-thiazole + 4-Hydroxy-benzylalcohol | cytosol | - | CBO_RS01970 [CBO0362] and CBO_RS05970 [CBO1182] and nifS [CBO2568] and CBO_RS18110 [CBO3633] | -
rxn04046_c0: Cobalt-precorrin-2 C(20)-methyltransferase | S-Adenosyl-L-methionine + 2 H+ + Cobalt-precorrin 2 <-> S-Adenosyl-homocysteine + Cobalt-precorrin 3 | cytosol | 2.1.1.151 | CBO_RS04870 [CBO0946] | -
rxn10094_c0: S-adenosylmethione:2-demethylmenaquinone methyltransferase | S-Adenosyl-L-methionine + 2-Demethylmenaquinone 8 -> S-Adenosyl-homocysteine + H+ + Menaquinone 8 | cytosol | - | - | -
rxn09180_c0: protoporphyrinogen oxidase (anaerobic) | 3 Fumarate + ProtoporphyrinogenIX -> 3 Succinate + Protoporphyrin | cytosol | 1.3.3.4 | - | -